AGORA2 Bordetella hinzii OH87 BAL007II: Starch and sucrose metabolism
Organism: Bordetella hinzii OH87 BAL007II
8 reactions and 5 genes.

1. glycogen synthase (ADPGlc) (GLCS1), EC 2.4.1.21
   ADP alpha-D-glucoside(2-) → ADP + Glycogen + H+  (cytosol)
   Genes: g.240068.CDS.1957

2. maltose trehalose isomerase (MTI), EC 5.4.99.16
   Trehalose ⇌ Maltose  (cytosol)
   Genes: g.240068.CDS.1949

3. Amylomaltase (maltotriose) (AMALT1), EC 2.4.1.25
   Maltose + maltotriose → D-glucose + Maltotetraose  (cytosol)
   Genes: g.240068.CDS.1452

4. Amylomaltase (maltotetraose) (AMALT2), EC 2.4.1.25
   Maltose + Maltotetraose → D-glucose + maltopentaose  (cytosol)
   Genes: g.240068.CDS.1452

5. Amylomaltase (maltopentaose) (AMALT3), EC 2.4.1.25
   Maltose + maltopentaose → D-glucose + Maltohexaose  (cytosol)
   Genes: g.240068.CDS.1452

6. Amylomaltase (maltohexaose) (AMALT4), EC 2.4.1.25
   Maltose + Maltohexaose → D-glucose + maltoheptaose  (cytosol)
   Genes: g.240068.CDS.1452

7. Alpha-Glucosidase (MALT), EC 3.2.1.20
   H2O + Maltose → 2 D-glucose  (cytosol)
   Genes: g.240068.CDS.4360

8. maltose O-acetyltransferase (MALTATr), EC 2.3.1.79
   Acetyl-CoA + Maltose ⇌ Acetyl-maltose + CoA  (cytosol)
   Genes: g.240068.CDS.3183